Exchange and demand reactions in Gardnerella vaginalis
Subsystem of 2702.269 (emmamglass/Gardnerella_Pangenome), a genome-scale metabolic model of Gardnerella vaginalis. It holds 47 reactions.

Boundary reactions, extracellular, both ways: Squalene 2,3-oxide; Tetrathionate; Mg; L-Histidine; TPP; Fe2+; Dethiobiotin; Manganese(IV) oxide; FADH2; Mn2+; Phosphatidylethanolamine; Co3+; 4MOP; 3MOP; K+; Na+; Ca2+; D-fructose-6-phosphate; Phosphate; H+; methymenaquinol 7; Ubiquinone-8; O2; L-Alanine; L-Arginine; L-Asparagine; L-Aspartate; L-Cysteine; L-Glutamine; L-Glutamate; Glycine; L-Isoleucine; L-Leucine; L-Lysine; L-Methionine; L-Phenylalanine; L-Proline; L-Serine; L-Threonine; L-Tryptophan; L-Tyrosine; L-Valine; D-Glucose; Co2+; Cl-; Histidine.
Boundary reactions, cytosol, leaves the system: Biomass.